# Metabolic pathways - Alicyclobacillus cycloheptanicus (part 6 of 7)
KEGG pathway acyc01100
Organism: Alicyclobacillus cycloheptanicus (Prokaryotes > Bacteria > Bacilli > Alicyclobacillus)
Genes are placed on KEGG's reference pathway by orthology. The organism may not use every step.

Further reactions:
  Xanthosine 5'-phosphate <=> Xanthosine. Xanthosine 5'-phosphate + H2O <=> Xanthosine + Orthophosphate (R02719, EC 3.1.3.5). Catalysed by 5'/3'-nucleotidase: surE.
  dGTP <=> dGMP. dGTP + H2O <=> dGMP + Diphosphate (R01855, EC 3.6.1.-). Catalysed by XTP/dITP diphosphohydrolase: rdgB (JI721_15170).
  Deoxyguanosine <=> dGMP. dGMP + H2O <=> Deoxyguanosine + Orthophosphate (R01968, EC 3.1.3.5). Catalysed by 5'/3'-nucleotidase: surE.
  Folinic acid <=> 5,10-Methenyltetrahydrofolate. ATP + Folinic acid + H+ <=> ADP + Orthophosphate + 5,10-Methenyltetrahydrofolate (R02301, EC 6.3.3.2). Catalysed by 5-formyltetrahydrofolate cyclo-ligase: JI721_04190.
  Tetrahydrofolate <=> 10-Formyltetrahydrofolate. L-Methionyl-tRNA + 10-Formyltetrahydrofolate <=> Tetrahydrofolate + N-Formylmethionyl-tRNA (R03940, EC 2.1.2.9). Catalysed by methionyl-tRNA formyltransferase: JI721_00795.
  Tetrahydrofolate <=> 5,10-Methenyltetrahydrofolate. 5'-Phosphoribosylglycinamide + 5,10-Methenyltetrahydrofolate + H2O <=> 5'-Phosphoribosyl-N-formylglycinamide + Tetrahydrofolate (R04326, EC 2.1.2.2). Catalysed by phosphoribosylglycinamide formyltransferase 1: purN.
  L-Methionine <=> Methanethiol. O-Acetyl-L-homoserine + Methanethiol <=> L-Methionine + Acetate (R00651, EC 2.5.1.49). Catalysed by O-acetylhomoserine (thiol)-lyase: JI721_10075.
  Thiosulfate <=> Sulfite. Thiosulfate + Cyanide ion <=> Sulfite + Thiocyanate (R01931, EC 2.8.1.1). Catalysed by thiosulfate/3-mercaptopyruvate sulfurtransferase: JI721_09965.
  P1,P4-Bis(5'-adenosyl)tetraphosphate <=> ADP. P1,P4-Bis(5'-adenosyl)tetraphosphate + H2O <=> 2 ADP (R00125, EC 3.6.1.41). Catalysed by bis(5'-nucleosyl)-tetraphosphatase (symmetrical): yqeK (JI721_13695).
  Adenosine <=> Adenine. Adenosine + Orthophosphate <=> Adenine + alpha-D-Ribose 1-phosphate (R01561, EC 2.4.2.1). Catalysed by purine-nucleoside/S-methyl-5'-thioadenosine phosphorylase / adenosine deaminase: pgeF.
  AMP <=> Adenine. AMP + Diphosphate <=> Adenine + 5-Phospho-alpha-D-ribose 1-diphosphate (R00190, EC 2.4.2.7). Catalysed by adenine phosphoribosyltransferase: JI721_12985.
  dATP <=> dADP. dATP + Pyruvate <=> dADP + Phosphoenolpyruvate (R01138, EC 2.7.1.40). Catalysed by pyruvate kinase: pyk.
  dADP <=> dAMP. ATP + dAMP <=> ADP + dADP (R01547, EC 2.7.4.3). Catalysed by adenylate kinase: JI721_07855.
  dAMP <=> Deoxyadenosine. dAMP + H2O <=> Deoxyadenosine + Orthophosphate (R02088, EC 3.1.3.5). Catalysed by 5'/3'-nucleotidase: surE.
  Methanesulfonic acid <=> Sulfite. Methanesulfonic acid + Reduced FMN + Oxygen <=> FMN + Sulfite + H2O + Formaldehyde (R10206, EC 1.14.14.34, 1.14.14.5). Catalysed by FMN reductase: JI721_06970, ssuE (JI721_08910); alkanesulfonate monooxygenase: ssuD (JI721_08895).
  L-Methionine <=> L-Methionine S-oxide. L-Methionine + Thioredoxin disulfide + H2O <=> L-Methionine S-oxide + Thioredoxin (R02025, EC 1.8.4.14). Catalysed by L-methionine (R)-S-oxide reductase: JI721_02125.
  Cob(I)yrinate a,c diamide <=> Adenosyl cobyrinate a,c diamide. Cob(I)yrinate a,c diamide + ATP <=> Adenosyl cobyrinate a,c diamide + Triphosphate (R05220, EC 2.5.1.17). Catalysed by cob(I)alamin adenosyltransferase: JI721_10800, JI721_14800.
  1-(5'-Phosphoribosyl)-5-amino-4-imidazolecarboxamide <=> 5-Amino-4-imidazolecarboxyamide. 1-(5'-Phosphoribosyl)-5-amino-4-imidazolecarboxamide + Diphosphate <=> 5-Amino-4-imidazolecarboxyamide + 5-Phospho-alpha-D-ribose 1-diphosphate (R04378, EC 2.4.2.7). Catalysed by adenine phosphoribosyltransferase: JI721_12985.
  Hypoxanthine <=> Adenine. Adenine + H2O <=> Hypoxanthine + Ammonia (R01244, EC 3.5.4.2). Catalysed by adenine deaminase: JI721_11120.
  IMP <=> Hypoxanthine. IMP + Diphosphate <=> Hypoxanthine + 5-Phospho-alpha-D-ribose 1-diphosphate (R01132, EC 2.4.2.8). Catalysed by hypoxanthine phosphoribosyltransferase: hpt.
  Dimethylallyl diphosphate <=> tRNA containing 6-isopentenyladenosine. Dimethylallyl diphosphate + tRNA adenine <=> Diphosphate + tRNA containing 6-isopentenyladenosine (R01122, EC 2.5.1.75). Catalysed by tRNA dimethylallyltransferase: miaA (JI721_17110).
  3-Methyl-2-oxobutanoic acid <=> L-Valine. L-Valine + H2O + NAD+ <=> 3-Methyl-2-oxobutanoic acid + Ammonia + NADH + H+ (R01434, EC 1.4.1.9). Catalysed by leucine dehydrogenase: JI721_15840.
  3-Methyl-2-oxobutanoic acid <=> [Dihydrolipoyllysine-residue (2-methylpropanoyl)transferase] S-(2-methylpropanoyl)dihydrolipoyllysine. 3-Methyl-2-oxobutanoic acid + Enzyme N6-(lipoyl)lysine <=> [Dihydrolipoyllysine-residue (2-methylpropanoyl)transferase] S-(2-methylpropanoyl)dihydrolipoyllysine + CO2 (R01701, EC 1.2.4.4). Catalysed by 2-oxoisovalerate dehydrogenase E1 component subunit alpha: JI721_15850; 2-oxoisovalerate dehydrogenase E1 component subunit beta: JI721_15855.
  2-Oxobutanoate <=> 2-(alpha-Hydroxypropyl)thiamine diphosphate. 2-Oxobutanoate + Thiamin diphosphate <=> 2-(alpha-Hydroxypropyl)thiamine diphosphate + CO2 (R10996, EC 1.2.4.4). Catalysed by 2-oxoisovalerate dehydrogenase E1 component subunit alpha: JI721_15850; 2-oxoisovalerate dehydrogenase E1 component subunit beta: JI721_15855.
  2-(alpha-Hydroxypropyl)thiamine diphosphate <=> Enzyme N6-(S-propyldihydrolipoyl)lysine. 2-(alpha-Hydroxypropyl)thiamine diphosphate + Enzyme N6-(lipoyl)lysine <=> Enzyme N6-(S-propyldihydrolipoyl)lysine + Thiamin diphosphate (R10997, EC 1.2.4.4). Catalysed by 2-oxoisovalerate dehydrogenase E1 component subunit alpha: JI721_15850; 2-oxoisovalerate dehydrogenase E1 component subunit beta: JI721_15855.
  (S)-3-Methyl-2-oxopentanoic acid <=> L-Isoleucine. L-Isoleucine + NAD+ + H2O <=> (S)-3-Methyl-2-oxopentanoic acid + Ammonia + NADH + H+ (R02196, EC 1.4.1.9). Catalysed by leucine dehydrogenase: JI721_15840.
  (S)-3-Methyl-2-oxopentanoic acid <=> [Dihydrolipoyllysine-residue (2-methylpropanoyl)transferase] S-(2-methylbutanoyl)dihydrolipoyllysine. (S)-3-Methyl-2-oxopentanoic acid + Enzyme N6-(lipoyl)lysine <=> [Dihydrolipoyllysine-residue (2-methylpropanoyl)transferase] S-(2-methylbutanoyl)dihydrolipoyllysine + CO2 (R04225, EC 1.2.4.4). Catalysed by 2-oxoisovalerate dehydrogenase E1 component subunit alpha: JI721_15850; 2-oxoisovalerate dehydrogenase E1 component subunit beta: JI721_15855.
  (S)-2-Methylbutanoyl-CoA <=> [Dihydrolipoyllysine-residue (2-methylpropanoyl)transferase] S-(2-methylbutanoyl)dihydrolipoyllysine. (S)-2-Methylbutanoyl-CoA + Enzyme N6-(dihydrolipoyl)lysine <=> CoA + [Dihydrolipoyllysine-residue (2-methylpropanoyl)transferase] S-(2-methylbutanoyl)dihydrolipoyllysine (R03174, EC 2.3.1.168). Catalysed by 2-oxoisovalerate dehydrogenase E2 component (dihydrolipoyl transacylase): JI721_15860.
  alpha-D-Glucose <=> D-Fructose (R00878, EC 5.3.1.5). Catalysed by xylose isomerase: xylA (JI721_05480).
  D-Fructose <=> D-Fructose 6-phosphate. ATP + D-Fructose <=> ADP + D-Fructose 6-phosphate (R00760, EC 2.7.1.4). Catalysed by fructokinase: JI721_10895.
  D-Fructose 1-phosphate <=> Glycerone phosphate. D-Fructose 1-phosphate <=> Glycerone phosphate + D-Glyceraldehyde (R02568, EC 4.1.2.13). Catalysed by fructose-bisphosphate aldolase, class I: JI721_09795.
  alpha-D-Glucose <=> beta-D-Glucose (R01602, EC 5.1.3.3). Catalysed by aldose 1-epimerase: JI721_05505.
  beta-D-Glucose <=> beta-D-Glucose 6-phosphate. ATP + beta-D-Glucose <=> ADP + beta-D-Glucose 6-phosphate (R01600, EC 2.7.1.2). Catalysed by glucokinase: JI721_06745, JI721_08545.
  CTP <=> CMP. CTP + H2O <=> CMP + Diphosphate (R00515, EC 3.6.1.-). Catalysed by nucleoside triphosphate pyrophosphatase: maf (JI721_09040).
  CMP <=> Cytidine. CMP + H2O <=> Cytidine + Orthophosphate (R00511, EC 3.1.3.5). Catalysed by 5'/3'-nucleotidase: surE.
  Uracil <=> Pseudouridine 5'-phosphate. Uracil + D-Ribose 5-phosphate <=> Pseudouridine 5'-phosphate + H2O (R01055, EC 4.2.1.70). Catalysed by pseudouridylate synthase: JI721_11115.
  Cytidine <=> Cytosine. Cytidine + Orthophosphate <=> Cytosine + alpha-D-Ribose 1-phosphate (R02296, EC 2.4.2.2). Catalysed by pyrimidine-nucleoside phosphorylase: JI721_09275.
  CMP <=> Cytidine. ATP + Cytidine <=> ADP + CMP (R00513, EC 2.7.1.48). Catalysed by uridine kinase: udk (JI721_02745).
  CMP <=> Cytidine. UTP + Cytidine <=> UDP + CMP (R00516). Catalysed by uridine kinase: udk.
  CMP <=> Cytidine. GTP + Cytidine <=> GDP + CMP (R00517, EC 2.7.1.48). Catalysed by uridine kinase: udk.
  CMP <=> Cytidine. dATP + Cytidine <=> dADP + CMP (R01548). Catalysed by uridine kinase: udk.
  CMP <=> Cytidine. dGTP + Cytidine <=> dGDP + CMP (R02091). Catalysed by uridine kinase: udk.
  CMP <=> Cytidine. dCTP + Cytidine <=> dCDP + CMP (R02371). Catalysed by uridine kinase: udk.
  CMP <=> Cytidine. dUTP + Cytidine <=> dUDP + CMP (R02372). Catalysed by uridine kinase: udk.
  CDP <=> CMP. ATP + CMP <=> ADP + CDP (R00512, EC 2.7.4.25). Catalysed by CMP/dCMP kinase: JI721_16180.
  dUDP <=> dUMP. ATP + dUMP <=> ADP + dUDP (R02098, EC 2.7.4.9). Catalysed by dTMP kinase: JI721_07295.
  dUMP <=> dCMP. dCMP + H2O <=> dUMP + Ammonia (R01663, EC 3.5.4.12). Catalysed by dCMP deaminase: JI721_07500.
  L-Lysine <=> (3S)-3,6-Diaminohexanoate (R00461, EC 5.4.3.2). Catalysed by lysine 2,3-aminomutase: ablA (JI721_05890).
  (3S)-3,6-Diaminohexanoate <=> (3S,5S)-3,5-Diaminohexanoate (R03275, EC 5.4.3.3). Catalysed by beta-lysine 5,6-aminomutase alpha subunit: JI721_05875; beta-lysine 5,6-aminomutase beta subunit: JI721_05870.
  (3S,5S)-3,5-Diaminohexanoate <=> (S)-5-Amino-3-oxohexanoic acid. (3S,5S)-3,5-Diaminohexanoate + H2O + NAD+ <=> (S)-5-Amino-3-oxohexanoic acid + Ammonia + NADH + H+ (R03349, EC 1.4.1.11). Catalysed by L-erythro-3,5-diaminohexanoate dehydrogenase: JI721_05895.
  (S)-5-Amino-3-oxohexanoic acid <=> L-3-Aminobutyryl-CoA. (S)-5-Amino-3-oxohexanoic acid + Acetyl-CoA <=> L-3-Aminobutyryl-CoA + Acetoacetate (R10564, EC 2.3.1.247). Catalysed by 3-keto-5-aminohexanoate cleavage enzyme: JI721_05800.
  L-3-Aminobutyryl-CoA <=> Crotonoyl-CoA. L-3-Aminobutyryl-CoA <=> Crotonoyl-CoA + Ammonia (R03030, EC 4.3.1.14). Catalysed by 3-aminobutyryl-CoA ammonia-lyase: JI721_05805.
  Glutaryl-CoA <=> Glutaconyl-1-CoA. Glutaryl-CoA + Acceptor <=> Glutaconyl-1-CoA + Reduced acceptor (R05579, EC 1.3.99.32). Catalysed by glutaryl-CoA dehydrogenase (non-decarboxylating): JI721_05025.
  D-Lysine <=> 6-Amino-2-oxohexanoate. D-Lysine + 2-Oxo acid <=> 6-Amino-2-oxohexanoate + D-Amino acid (R02851, EC 2.6.1.21). Catalysed by D-alanine transaminase: JI721_02520.
  D-Lysine <=> (2R,5S)-2,5-Diaminohexanoate (R02852, EC 5.4.3.3). Catalysed by beta-lysine 5,6-aminomutase alpha subunit: JI721_05875; beta-lysine 5,6-aminomutase beta subunit: JI721_05870.
  L-Serine <=> D-Serine (R00589, EC 5.1.1.10). Catalysed by amino-acid racemase: JI721_14440.
  L-Serine <=> Dehydroalanine. L-Serine <=> Dehydroalanine + H2O (R00590, EC 4.3.1.17). Catalysed by L-serine dehydratase: sdaAA, sdaAB.
  L-Serine <=> 5,10-Methylenetetrahydromethanopterin. L-Serine + 5,6,7,8-Tetrahydromethanopterin <=> 5,10-Methylenetetrahydromethanopterin + Glycine + H2O (R09099, EC 2.1.2.1). Catalysed by glycine hydroxymethyltransferase: JI721_05710.
  Uroporphyrinogen I <=> Coproporphyrinogen I. Uroporphyrinogen I <=> Coproporphyrinogen I + 4 CO2 (R04972, EC 4.1.1.37). Catalysed by uroporphyrinogen decarboxylase: hemE.
  Heme <=> Heme O. Heme + H2O + trans,trans-Farnesyl diphosphate <=> Heme O + Diphosphate (R07411, EC 2.5.1.141). Catalysed by heme o synthase: JI721_08075, JI721_10630, JI721_14320.
  Heme O <=> Heme A. Heme O + H2O + 2 Acceptor <=> Heme A + 2 Reduced acceptor (R07412, EC 1.17.99.9). Catalysed by heme a synthase: JI721_08070.
  Hydroxyproline <=> L-1-Pyrroline-3-hydroxy-5-carboxylate. Hydroxyproline + NAD+ <=> L-1-Pyrroline-3-hydroxy-5-carboxylate + NADH + H+ (R03291, EC 1.5.1.2). Catalysed by pyrroline-5-carboxylate reductase: JI721_08340.
  Hydroxyproline <=> L-1-Pyrroline-3-hydroxy-5-carboxylate. Hydroxyproline + NADP+ <=> L-1-Pyrroline-3-hydroxy-5-carboxylate + NADPH + H+ (R03293, EC 1.5.1.2). Catalysed by pyrroline-5-carboxylate reductase: JI721_08340.
  alpha-D-Ribose 1-phosphate <=> D-Ribose 5-phosphate (R01057, EC 5.4.2.2, 5.4.2.7). Catalysed by phosphoglucomutase: JI721_08350; phosphopentomutase: JI721_15925; phosphomannomutase / phosphoglucomutase: JI721_02455.
  UMP <=> UTP. UTP + H2O <=> UMP + Diphosphate (R00662, EC 3.6.1.-). Catalysed by nucleoside triphosphate pyrophosphatase: maf.
  UMP <=> Uridine. UMP + H2O <=> Uridine + Orthophosphate (R00963, EC 3.1.3.5). Catalysed by 5'/3'-nucleotidase: surE.
  UMP <=> Uracil. UMP + Diphosphate <=> Uracil + 5-Phospho-alpha-D-ribose 1-diphosphate (R00966, EC 2.4.2.9). Catalysed by uracil phosphoribosyltransferase: upp (JI721_05675); pyrimidine operon attenuation protein / uracil phosphoribosyltransferase: pyrR (JI721_00910).
  UMP <=> Uridine. UTP + Uridine <=> UDP + UMP (R00967). Catalysed by uridine kinase: udk.
  UMP <=> Uridine. GTP + Uridine <=> GDP + UMP (R00968, EC 2.7.1.48). Catalysed by uridine kinase: udk.
  UMP <=> Uridine. ITP + Uridine <=> IDP + UMP (R00970). Catalysed by uridine kinase: udk.
  UMP <=> Uridine. dGTP + Uridine <=> dGDP + UMP (R01880). Catalysed by uridine kinase: udk.
  UMP <=> Uridine. dTTP + Uridine <=> dTDP + UMP (R02097). Catalysed by uridine kinase: udk.
  UMP <=> Uridine. dCTP + Uridine <=> dCDP + UMP (R02327). Catalysed by uridine kinase: udk.
  UMP <=> Uridine. dUTP + Uridine <=> dUDP + UMP (R02332). Catalysed by uridine kinase: udk.
  Thiamin diphosphate <=> Thiamin monophosphate. Thiamin diphosphate + H2O <=> Thiamin monophosphate + Orthophosphate (R00615, EC 3.6.1.-). Catalysed by ribosome biogenesis GTPase / thiamine phosphate phosphatase: rsgA.
  Thiamin diphosphate <=> Thiamin triphosphate. Thiamin diphosphate + ADP <=> Thiamin triphosphate + AMP (R11319, EC 2.7.4.3). Catalysed by adenylate kinase: JI721_07855.
  Inositol 1-phosphate <=> myo-Inositol. Inositol 1-phosphate + H2O <=> myo-Inositol + Orthophosphate (R01185, EC 3.1.3.25). Catalysed by myo-inositol-1(or 4)-monophosphatase: JI721_02725, JI721_04610.
  Links Menaquinol and Menaquinone. 2 Menaquinol + Oxygen + n H+ <=> 2 Menaquinone + 2 H2O + n H+ (R09492, EC 7.1.1.5). Catalysed by cytochrome aa3-600 menaquinol oxidase subunit II: JI721_03595, JI721_08080, JI721_13475, JI721_14300; cytochrome aa3-600 menaquinol oxidase subunit I: qoxB (JI721_03600), JI721_08085, qoxB (JI721_13480), JI721_14305; cytochrome aa3-600 menaquinol oxidase subunit III: qoxC (JI721_03605), JI721_13485, JI721_14310; cytochrome aa3-600 menaquinol oxidase subunit IV: qoxD (JI721_03610), qoxD (JI721_13490).
  Menaquinone <=> Menaquinol. Menaquinone + H+ + NADH <=> Menaquinol + NAD+ (R02964, EC 1.6.5.2). Catalysed by NAD(P)H dehydrogenase (quinone): wrbA (JI721_11640); NAD(P)H dehydrogenase (quinone): JI721_09880.
  2-Polyprenyl-6-methoxy-1,4-benzoquinone <=> 2-Polyprenyl-3-methyl-6-methoxy-1,4-benzoquinone. 2-Polyprenyl-6-methoxy-1,4-benzoquinone + S-Adenosyl-L-methionine <=> 2-Polyprenyl-3-methyl-6-methoxy-1,4-benzoquinone + S-Adenosyl-L-homocysteine (R08774). Catalysed by demethylmenaquinone methyltransferase / 2-methoxy-6-polyprenyl-1,4-benzoquinol methylase: JI721_16255.
  meso-2,6-Diaminoheptanedioate <=> UDP-N-acetylmuramoyl-L-alanyl-gamma-D-glutamyl-meso-2,6-diaminopimelate. ATP + UDP-N-acetylmuramoyl-L-alanyl-D-glutamate + meso-2,6-Diaminoheptanedioate <=> ADP + Orthophosphate + UDP-N-acetylmuramoyl-L-alanyl-gamma-D-glutamyl-meso-2,6-diaminopimelate (R02788, EC 6.3.2.13). Catalysed by UDP-N-acetylmuramoyl-L-alanyl-D-glutamate--2,6-diaminopimelate ligase: JI721_01045.
  UDP-N-acetylmuramoyl-L-alanyl-gamma-D-glutamyl-meso-2,6-diaminopimelate <=> UDP-N-acetylmuramoyl-L-alanyl-D-glutamyl-6-carboxy-L-lysyl-D-alanyl-D-alanine. ATP + UDP-N-acetylmuramoyl-L-alanyl-gamma-D-glutamyl-meso-2,6-diaminopimelate + D-Alanyl-D-alanine <=> ADP + Orthophosphate + UDP-N-acetylmuramoyl-L-alanyl-D-glutamyl-6-carboxy-L-lysyl-D-alanyl-D-alanine (R04617, EC 6.3.2.10). Catalysed by UDP-N-acetylmuramoyl-tripeptide--D-alanyl-D-alanine ligase: JI721_08175.
  UDP-N-acetylmuramoyl-L-alanyl-D-glutamyl-6-carboxy-L-lysyl-D-alanyl-D-alanine <=> Undecaprenyl-diphospho-N-acetylmuramoyl-L-alanyl-D-glutamyl-meso-2,6-diaminopimeloyl-D-alanyl-D-alanine. UDP-N-acetylmuramoyl-L-alanyl-D-glutamyl-6-carboxy-L-lysyl-D-alanyl-D-alanine + di-trans,poly-cis-Undecaprenyl phosphate <=> UMP + Undecaprenyl-diphospho-N-acetylmuramoyl-L-alanyl-D-glutamyl-meso-2,6-diaminopimeloyl-D-alanyl-D-alanine (R05630, EC 2.7.8.13). Catalysed by phospho-N-acetylmuramoyl-pentapeptide-transferase: JI721_01040.
  Undecaprenyl-diphospho-N-acetylmuramoyl-L-alanyl-D-glutamyl-meso-2,6-diaminopimeloyl-D-alanyl-D-alanine <=> Undecaprenyl-diphospho-N-acetylmuramoyl-(N-acetylglucosamine)-L-alanyl-D-glutamyl-meso-2,6-diaminopimeloyl-D-alanyl-D-alanine. Undecaprenyl-diphospho-N-acetylmuramoyl-L-alanyl-D-glutamyl-meso-2,6-diaminopimeloyl-D-alanyl-D-alanine + UDP-N-acetyl-alpha-D-glucosamine <=> Undecaprenyl-diphospho-N-acetylmuramoyl-(N-acetylglucosamine)-L-alanyl-D-glutamyl-meso-2,6-diaminopimeloyl-D-alanyl-D-alanine + UDP (R05032, EC 2.4.1.227). Catalysed by UDP-N-acetylglucosamine--N-acetylmuramyl-(pentapeptide) pyrophosphoryl-undecaprenol N-acetylglucosamine transferase: murG (JI721_01025).
  Cellobiose <=> D-Glucose. Cellobiose + H2O <=> 2 D-Glucose (R00306, EC 3.2.1.21). Catalysed by beta-glucosidase: JI721_11885.
  Cellodextrin <=> Cellobiose. Cellodextrin + (n-2) H2O <=> (n-2) D-Glucose + Cellobiose (R02887, EC 3.2.1.21). Catalysed by beta-glucosidase: JI721_11885.
  beta-D-Glucoside <=> D-Glucose. beta-D-Glucoside + H2O <=> D-Glucose + ROH (R03527, EC 3.2.1.21). Catalysed by beta-glucosidase: JI721_11885.
  D-Glucuronolactone <=> D-Glucarate. D-Glucuronolactone + NAD+ + 2 H2O <=> D-Glucarate + NADH + H+ (R02957, EC 1.2.1.3). Catalysed by aldehyde dehydrogenase (NAD+): JI721_09560.
  5-Dehydro-4-deoxy-D-glucarate <=> 2,5-Dioxopentanoate. 5-Dehydro-4-deoxy-D-glucarate <=> 2,5-Dioxopentanoate + H2O + CO2 (R02279, EC 4.2.1.41). Catalysed by 5-dehydro-4-deoxyglucarate dehydratase: kdgD (JI721_01460).
  2,5-Dioxopentanoate <=> 2-Oxoglutarate. 2,5-Dioxopentanoate + NAD+ + H2O <=> 2-Oxoglutarate + NADH + H+ (R11768, EC 1.2.1.-). Catalysed by alpha-ketoglutaric semialdehyde dehydrogenase: JI721_01525, JI721_04810.
  L-Xylulose <=> L-Xylulose 1-phosphate. ATP + L-Xylulose <=> ADP + L-Xylulose 1-phosphate (R01902, EC 2.7.1.5). Catalysed by rhamnulokinase: JI721_10740.
  O-Succinyl-L-homoserine <=> 2-Oxobutanoate. O-Succinyl-L-homoserine + H2O <=> 2-Oxobutanoate + Succinate + Ammonia (R00999, EC 2.5.1.48). Catalysed by cystathionine gamma-synthase: JI721_04430.
  O-Succinyl-L-homoserine <=> L-Homocysteine. O-Succinyl-L-homoserine + Hydrogen sulfide <=> L-Homocysteine + Succinate (R01288, EC 2.5.1.48). Catalysed by cystathionine gamma-synthase: JI721_04430.
  Indole-3-acetaldehyde <=> Indole-3-acetate. Indole-3-acetaldehyde + NAD+ + H2O <=> Indole-3-acetate + NADH + H+ (R02678, EC 1.2.1.3). Catalysed by aldehyde dehydrogenase (NAD+): JI721_09560.
  (Indol-3-yl)acetamide <=> Indole-3-acetate. (Indol-3-yl)acetamide + H2O <=> Indole-3-acetate + Ammonia (R03096, EC 3.5.1.4). Catalysed by amidase: JI721_08190.
  Phenylacetyl-CoA <=> Phenylacetic acid. Phenylacetyl-CoA + H2O <=> Phenylacetic acid + CoA (R09840, EC 3.1.2.-). Catalysed by acyl-CoA thioesterase: paaI (JI721_09675).
  Formylanthranilate <=> Anthranilate. Formylanthranilate + H2O <=> Formate + Anthranilate (R00988, EC 3.5.1.9). Catalysed by arylformamidase: JI721_14845.
  Anthranilate <=> 3-Hydroxyanthranilate. Anthranilate + FADH2 + Oxygen <=> 3-Hydroxyanthranilate + FAD + H2O (R09517, EC 1.14.14.8). Catalysed by anthranilate 3-monooxygenase (FAD) / 4-hydroxyphenylacetate 3-monooxygenase: JI721_10660.
  3-Hydroxyanthranilate <=> Cinnavalininate. 2 3-Hydroxyanthranilate + 4 Oxygen <=> Cinnavalininate + 2 Superoxide + 2 Hydrogen peroxide + 2 H+ (R02670, EC 1.11.1.21). Catalysed by catalase-peroxidase: katG.
  Nicotinate D-ribonucleotide <=> Nicotinate. Nicotinate D-ribonucleotide + Diphosphate + ADP + Orthophosphate <=> Nicotinate + 5-Phospho-alpha-D-ribose 1-diphosphate + ATP + H2O + H+ (R01724, EC 6.3.4.21). Catalysed by nicotinate phosphoribosyltransferase: JI721_02720.
  Nicotinate D-ribonucleotide <=> Nicotinate D-ribonucleoside. Nicotinate D-ribonucleotide + H2O <=> Nicotinate D-ribonucleoside + Orthophosphate (R03346, EC 3.1.3.5). Catalysed by 5'/3'-nucleotidase: surE.
  NAD+ <=> NADP+. ATP + NAD+ <=> ADP + NADP+ (R00104, EC 2.7.1.23). Catalysed by NAD+ kinase: JI721_15640.
  NAD+ <=> Nicotinamide. NAD+ + Histone N6-acetyl-L-lysine + H2O <=> Nicotinamide + Histone-L-lysine + O-Acetyl-ADP-ribose + H+ (R10633, EC 2.3.1.286). Catalysed by NAD-dependent protein deacetylase/lipoamidase: JI721_16040.
  NAD+ <=> Nicotinamide. NAD+ + Protein N6-acetyl-L-lysine + H2O <=> Nicotinamide + Protein lysine + O-Acetyl-ADP-ribose + H+ (R10634, EC 2.3.1.286). Catalysed by NAD-dependent protein deacetylase/lipoamidase: JI721_16040.
  dGDP <=> dGTP. dGTP + Pyruvate <=> dGDP + Phosphoenolpyruvate (R01858, EC 2.7.1.40). Catalysed by pyruvate kinase: pyk.
  dGDP <=> dGMP. ATP + dGMP <=> ADP + dGDP (R02090, EC 2.7.4.8). Catalysed by guanylate kinase: gmk.
  dCDP <=> dCMP. ATP + dCMP <=> ADP + dCDP (R01665, EC 2.7.4.25). Catalysed by CMP/dCMP kinase: JI721_16180.
  4-Methyl-2-oxopentanoate <=> L-Leucine. L-Leucine + H2O + NAD+ <=> 4-Methyl-2-oxopentanoate + Ammonia + NADH + H+ (R01088, EC 1.4.1.9). Catalysed by leucine dehydrogenase: JI721_15840.
  Links Enzyme N6-(lipoyl)lysine + 4-Methyl-2-oxopentanoate and [Dihydrolipoyllysine-residue (2-methylpropanoyl)transferase] S-(3-methylbutanoyl)dihydrolipoyllysine. 4-Methyl-2-oxopentanoate + Enzyme N6-(lipoyl)lysine <=> [Dihydrolipoyllysine-residue (2-methylpropanoyl)transferase] S-(3-methylbutanoyl)dihydrolipoyllysine + CO2 (R01702, EC 1.2.4.4). Catalysed by 2-oxoisovalerate dehydrogenase E1 component subunit alpha: JI721_15850; 2-oxoisovalerate dehydrogenase E1 component subunit beta: JI721_15855.
  L-Alanine <=> Pyruvate. L-Alanine + NAD+ + H2O <=> Pyruvate + Ammonia + NADH + H+ (R00396, EC 1.4.1.1). Catalysed by alanine dehydrogenase: ald (JI721_02895), ald (JI721_09590), ald (JI721_11590).
  L-Alanine <=> L-Aspartate. L-Aspartate <=> L-Alanine + CO2 (R00397, EC 4.1.1.12). Catalysed by aspartate 4-decarboxylase: aspD.
  L-Alanine <=> D-Alanine (R00401, EC 5.1.1.1). Catalysed by alanine racemase: alr (JI721_04280), alr (JI721_09595).
  Formate <=> CO2. Formate + NAD+ <=> H+ + CO2 + NADH (R00519, EC 1.17.1.9). Catalysed by formate dehydrogenase major subunit: fdhF (JI721_01435), fdhF (JI721_11525).
  N(omega)-Hydroxyarginine <=> Nitric oxide. 2 N(omega)-Hydroxyarginine + Reduced flavodoxin + 2 Oxygen <=> 2 L-Citrulline + 2 Nitric oxide + Oxidized flavodoxin + 2 H2O (R11713, EC 1.14.14.47). Catalysed by nitric-oxide synthase, bacterial: JI721_14200.
  4-Guanidinobutanamide <=> 4-Guanidinobutanoate. 4-Guanidinobutanamide + H2O <=> 4-Guanidinobutanoate + Ammonia (R03180, EC 3.5.1.4). Catalysed by amidase: JI721_08190.
  L-Arginine <=> D-Arginine (R00567, EC 5.1.1.10). Catalysed by amino-acid racemase: JI721_14440.
  D-Arginine <=> 5-Guanidino-2-oxopentanoate. D-Arginine + 2-Oxo acid <=> 5-Guanidino-2-oxopentanoate + D-Amino acid (R02924, EC 2.6.1.21). Catalysed by D-alanine transaminase: JI721_02520.
  L-Arginine <=> N(omega)-Hydroxyarginine. 2 L-Arginine + 2 Reduced flavodoxin + 2 Oxygen <=> 2 N(omega)-Hydroxyarginine + 2 Oxidized flavodoxin + 2 H2O (R11712, EC 1.14.14.47). Catalysed by nitric-oxide synthase, bacterial: JI721_14200.
  L-Citrulline <=> L-Arginine. 2 L-Arginine + 3 Reduced flavodoxin + 4 Oxygen <=> 2 L-Citrulline + 2 Nitric oxide + 3 Oxidized flavodoxin + 4 H2O (R11711, EC 1.14.14.47). Catalysed by nitric-oxide synthase, bacterial: JI721_14200.
  Indole <=> L-Tryptophan. L-Serine + Indole <=> L-Tryptophan + H2O (R00674, EC 4.2.1.20). Catalysed by tryptophan synthase alpha chain: JI721_16525; tryptophan synthase beta chain: trpB.
  O-Phospho-L-serine <=> L-Cysteine. O-Phospho-L-serine + Hydrogen sulfide <=> L-Cysteine + Orthophosphate (R07274, EC 2.5.1.47). Catalysed by cysteine synthase: cysK.
  Thiamine <=> 5-(2-Hydroxyethyl)-4-methylthiazole + 4-Amino-5-hydroxymethyl-2-methylpyrimidine. Thiamine + H2O <=> 4-Amino-5-hydroxymethyl-2-methylpyrimidine + 5-(2-Hydroxyethyl)-4-methylthiazole + H+ (R02133, EC 3.5.99.2). Catalysed by thiaminase (transcriptional activator TenA): tenA (JI721_11195).
  4-Amino-5-aminomethyl-2-methylpyrimidine <=> 4-Amino-5-hydroxymethyl-2-methylpyrimidine. 4-Amino-5-aminomethyl-2-methylpyrimidine + H2O <=> 4-Amino-5-hydroxymethyl-2-methylpyrimidine + Ammonia (R09993, EC 3.5.99.2). Catalysed by thiaminase (transcriptional activator TenA): tenA.
  Thymine <=> Thymidine. Thymidine + Orthophosphate <=> Thymine + 2-Deoxy-D-ribose 1-phosphate (R01570, EC 2.4.2.2). Catalysed by pyrimidine-nucleoside phosphorylase: JI721_09275.
  dTTP <=> dTMP. dTTP + H2O <=> dTMP + Diphosphate (R11323, EC 3.6.1.-). Catalysed by nucleoside triphosphate pyrophosphatase: maf.
  Thymidine <=> dTMP. dTMP + H2O <=> Thymidine + Orthophosphate (R01569, EC 3.1.3.5). Catalysed by 5'/3'-nucleotidase: surE.
  3-Hydroxypimeloyl-CoA <=> 3-Oxopimeloyl-CoA. 3-Hydroxypimeloyl-CoA + NAD+ <=> 3-Oxopimeloyl-CoA + NADH + H+ (R05305, EC 1.1.1.35). Catalysed by 3-hydroxyacyl-CoA dehydrogenase: JI721_02515.
  3-Oxopimeloyl-CoA <=> Glutaryl-CoA. 3-Oxopimeloyl-CoA + CoA <=> Glutaryl-CoA + Acetyl-CoA (R05586, EC 2.3.1.16). Catalysed by acetyl-CoA acyltransferase: JI721_02510.
  Biotin <=> Biotinyl-5'-AMP. ATP + Biotin <=> Diphosphate + Biotinyl-5'-AMP (R01074, EC 6.3.4.15). Catalysed by BirA family transcriptional regulator, biotin operon repressor / biotin---[acetyl-CoA-carboxylase] ligase: JI721_16625.
  Biotinyl-5'-AMP <=> Holo-[carboxylase]. Biotinyl-5'-AMP + Apo-[carboxylase] <=> AMP + Holo-[carboxylase] (R05145, EC 6.3.4.15). Catalysed by BirA family transcriptional regulator, biotin operon repressor / biotin---[acetyl-CoA-carboxylase] ligase: JI721_16625.
  Allantoate <=> (S)-Ureidoglycine. Allantoate + H2O <=> (S)-Ureidoglycine + Ammonia + CO2 (R02423, EC 3.5.3.9). Catalysed by allantoate deiminase: JI721_04900.
  S-Adenosyl-L-homocysteine <=> S-Inosyl-L-homocysteine. S-Adenosyl-L-homocysteine + H2O <=> S-Inosyl-L-homocysteine + Ammonia (R00193, EC 3.5.4.28). Catalysed by 5-methylthioadenosine/S-adenosylhomocysteine deaminase: JI721_04895, JI721_16660.
  4a-Hydroxytetrahydrobiopterin <=> Dihydrobiopterin. 4a-Hydroxytetrahydrobiopterin <=> Dihydrobiopterin + H2O (R04734, EC 4.2.1.96). Catalysed by 4a-hydroxytetrahydrobiopterin dehydratase: JI721_08275.
  Naringenin <=> Naringenin 7-O-beta-D-glucoside. Naringenin 7-O-beta-D-glucoside + H2O <=> Naringenin + beta-D-Glucose (R13081, EC 3.2.1.21). Catalysed by beta-glucosidase: JI721_11885.
  Ectoine <=> 5-Hydroxyectoine. Ectoine + 2-Oxoglutarate + Oxygen <=> 5-Hydroxyectoine + Succinate + CO2 (R08050, EC 1.14.11.55). Catalysed by ectoine hydroxylase: thpD (JI721_03705).
  (S)-4-Hydroxymandelonitrile <=> Dhurrin. Dhurrin + H2O <=> (S)-4-Hydroxymandelonitrile + beta-D-Glucose (R10035, EC 3.2.1.21). Catalysed by beta-glucosidase: JI721_11885.
  Reduced FMN <=> FMN. Reduced FMN + NADP+ <=> FMN + NADPH + H+ (R05706, EC 1.5.1.38). Catalysed by FMN reductase: JI721_06970, ssuE.
  Reduced FMN <=> Dimethylbenzimidazole. Reduced FMN + Oxygen <=> Dimethylbenzimidazole + D-Erythrose 4-phosphate + H2O (R09083, EC 1.13.11.79). Catalysed by 5,6-dimethylbenzimidazole synthase: bluB (JI721_10795).
  Reduced FMN <=> Prenylated FMNH2. Dimethylallyl phosphate + Reduced FMN <=> Prenylated FMNH2 + Orthophosphate (R11225, EC 2.5.1.129). Catalysed by flavin prenyltransferase: JI721_10560.
  Methylamine <=> N-Methyl-L-glutamate. Methylamine + L-Glutamate <=> Ammonia + N-Methyl-L-glutamate (R01586, EC 2.1.1.21). Catalysed by methylamine---glutamate N-methyltransferase subunit C: JI721_08815.
  Molybdoenzyme molybdenum cofactor <=> Guanylyl molybdenum cofactor. Molybdoenzyme molybdenum cofactor + GTP <=> Guanylyl molybdenum cofactor + Diphosphate (R11581, EC 2.7.7.77). Catalysed by molybdenum cofactor guanylyltransferase: JI721_04185.
  Ureidoacrylate <=> Aminoacrylate. Ureidoacrylate + H2O <=> Aminoacrylate + Carbamate (R09980, EC 3.5.1.110). Catalysed by ureidoacrylate peracid hydrolase: JI721_05040.
  5-Oxoproline <=> L-Glutamate. ATP + 5-Oxoproline + 2 H2O <=> ADP + Orthophosphate + L-Glutamate (R00251, EC 3.5.2.9). Catalysed by 5-oxoprolinase (ATP-hydrolysing) subunit A: JI721_15025.
  Propanoate <=> Propanoyl-CoA. ATP + Propanoate + CoA <=> ADP + Orthophosphate + Propanoyl-CoA (R00920, EC 6.2.1.13). Catalysed by acetate---CoA ligase (ADP-forming): JI721_01330.
  Propanoate <=> Propanoyl-CoA. ATP + Propanoate + CoA <=> AMP + Diphosphate + Propanoyl-CoA (R00925, EC 6.2.1.1). Catalysed by acetyl-CoA synthetase: JI721_04880, acs, JI721_10000.
  D-Tagatose 6-phosphate <=> D-Tagatose 1,6-bisphosphate. D-Tagatose 6-phosphate + ATP <=> D-Tagatose 1,6-bisphosphate + ADP (R03236, EC 2.7.1.11). Catalysed by 6-phosphofructokinase 1: pfkA.
  D-Tagatose 6-phosphate <=> D-Tagatose 1,6-bisphosphate. CTP + D-Tagatose 6-phosphate <=> CDP + D-Tagatose 1,6-bisphosphate (R03237, EC 2.7.1.11). Catalysed by 6-phosphofructokinase 1: pfkA.
  D-Tagatose 6-phosphate <=> D-Tagatose 1,6-bisphosphate. UTP + D-Tagatose 6-phosphate <=> UDP + D-Tagatose 1,6-bisphosphate (R03238, EC 2.7.1.11). Catalysed by 6-phosphofructokinase 1: pfkA.
  D-Tagatose 6-phosphate <=> D-Tagatose 1,6-bisphosphate. ITP + D-Tagatose 6-phosphate <=> IDP + D-Tagatose 1,6-bisphosphate (R03239, EC 2.7.1.11). Catalysed by 6-phosphofructokinase 1: pfkA.
  myo-Inositol 4-phosphate <=> myo-Inositol. myo-Inositol 4-phosphate + H2O <=> myo-Inositol + Orthophosphate (R01186, EC 3.1.3.25). Catalysed by myo-inositol-1(or 4)-monophosphatase: JI721_02725, JI721_04610.
